One subsystem of Lactobacillus_rhamnosus_GG_SEED_model (chan-csu/modelEcnLggExoMetabolomes), a genome-scale metabolic model of Lacticaseibacillus rhamnosus GG: 4 reactions and 3 genes.
The model file names no subsystems; reactions are grouped by the subsystem or pathway that their identifiers have in BiGG, VMH, KEGG or MetaCyc, so a group may be only a fragment of its pathway.

1. Adenosine 3,5-bisphosphate 3(2)-phosphohydrolase, EC 3.1.3.7
   H2O + Adenosine 3-5-bisphosphate => Phosphate + AMP  (unknownCompartment1)
   Genes: unknown gene

2. O3-Acetyl-L-serine acetate-lyase (adding hydrogen sulfide), EC 2.5.1.47, 2.5.1.65, 4.2.99.8
   H2S + O-Acetyl-L-serine => L-Cysteine + Acetate  (unknownCompartment1)
   Genes: COBRAProtein113

3. cysteine synthase (Thiosulfate), EC 2.5.1.47, 2.5.1.49, 4.2.99.8
   O-Acetyl-L-serine + Reduced thioredoxin + H2S2O3 <=> L-Cysteine + H+ + Acetate + Sulfite + Oxidized thioredoxin  (unknownCompartment1)
   Genes: COBRAProtein113

4. membrane alanyl aminopeptidase, EC 3.4.11.1, 3.4.11.2, 3.4.11.23
   H2O + Cys-Gly <=> Glycine + L-Cysteine  (unknownCompartment1)
   Genes: COBRAProtein114 or COBRAProtein115

Subsystem: Cysteine Metabolism